1781.90 (emmamglass/ProbioticsAndWomensHealth): Nitrogen metabolism
Organism: Mycobacterium marinum
5 reactions and 19 genes.
The model file names no subsystems; reactions are grouped by the subsystem or pathway that their identifiers have in BiGG, VMH, KEGG or MetaCyc, so a group may be only a fragment of its pathway.
The model names genes by KEGG entries, such as reh:H16_B0658. These are probably homologs, not this organism's own genes.

1. ethylnitronate:oxygen 2-oxidoreductase (nitrite-forming), EC 1.13.12.16
   Ethylnitronate + O2 + H+ + FMNH2 ⇌ Nitrite + H2O + FMN + Acetaldehyde  (cytosol)
   Genes: reh:H16_B0658 or tbh:Tbon_12450 or mmi:MMAR_1721 or mmi:MMAR_1927 or dbr:Deba_1492 or mmi:MMAR_2084

2. ammonium-hydroxide:NADP+ oxidoreductase, EC 1.7.1.4
   3 NADH + 4 H+ + Nitrite → NH4OH + H2O + 3 NAD  (cytosol)
   Genes: tmo:TMO_2148 or mmae:MMARE11_45540 or mmi:MMAR_0516 or pig:EGT29_24370 or mmi:MMAR_0517

3. reduced ferredoxin:dinitrogen oxidoreductase (ATP-hydrolysing), EC 1.18.6.1
   N2 + 16 H2O + 16 ATP + 8 Reducedferredoxin ⇌ 16 ADP + 16 Phosphate + 2 NH3 + 6 H+ + 8 Oxidizedferredoxin + H2  (cytosol)
   Genes: mig:Metig_1419 or geo:Geob_2455 or chd:Calhy_2145

4. Cyanate Lyase, EC 4.2.1.104
   Cyanate + H+ + H2CO3 ⇌ CO2 + Carbamate  (cytosol)
   Genes: mmi:MMAR_0960

5. ATP:carbamate phosphotransferase, EC 2.7.2.2
   Carbamate + ATP ⇌ ADP + Carbamoylphosphate  (cytosol)
   Genes: mli:MULP_02966 or fsy:FsymDg_3316 or haxi:HAALTHF_04080n or mmi:MMAR_2198